AGORA2 Streptococcus sanguinis SK408: Unassigned
Organism: Streptococcus sanguinis SK408
4 reactions and 7 genes.

1. Oxaloacetate Decarboxylase (OAADC), EC 1.1.1.38, 1.1.1.40, 4.1.1.-, 4.1.1.3
   H+ + Oxaloacetate → CO2 + Pyruvate  (cytosol)
   Genes: mvaD or HMPREF9391_RS01110
   KEGG R00219; MetaNetX MNXR102097

2. ATP:(R)-Glycerate 3-Phosphotransferase Ec:2.7.1.31 (r0339)
   ATP + D-glycerate → 3-Phospho-D-glycerate + ADP + H+  (cytosol)
   Genes: (WP_002917425.1 or HMPREF9391_RS11385 or HMPREF9391_RS06825) or HMPREF9391_RS09490
   MetaNetX MNXR2756

3. Isocitrate:NADP+ Oxidoreductase (Decarboxylating) Ec:1.1.1.42 (r0422)
   Isocitrate + NADP+ ⇌ oxalatosuccinate(3-) + H+ + NADPH  (cytosol)
   Genes: HMPREF9391_RS05995
   KEGG R01899; MetaNetX MNXR105340

4. Oxalosuccinate:NADP+ Oxidoreductase (Decarboxylating) Ec:1.1.1.42 (r0082)
   oxalatosuccinate(3-) + H+ → 2-Oxoglutarate + CO2  (cytosol)
   Genes: HMPREF9391_RS05995
   KEGG R00268; MetaNetX MNXR105305